Riboflavin metabolism - Roseateles sp. L2-2
KEGG pathway rog00740
Organism: Roseateles sp. L2-2 (Prokaryotes > Bacteria > Betaproteobacteria > Roseateles)
Projected from a reference pathway through KEGG orthologs, so not all of it need apply to this organism.
Only part of this genome's gene assignments is listed here.
Class: Metabolism > Metabolism of cofactors and vitamins

Reactions
- GTP => 2,5-Diamino-6-(5-phospho-D-ribosylamino)pyrimidin-4(3H)-one. GTP + 4 H2O <=> Formate + 2,5-Diamino-6-(5-phospho-D-ribosylamino)pyrimidin-4(3H)-one + 2 Orthophosphate (R00425, EC 3.5.4.25). Catalysed by GTP cyclohydrolase II: ribA (ACQZ13_27770); 3,4-dihydroxy 2-butanone 4-phosphate synthase / GTP cyclohydrolase II: ribBA (ACQZ13_13625).
- 2,5-Diamino-6-(5-phospho-D-ribosylamino)pyrimidin-4(3H)-one => 5-Amino-6-(5'-phosphoribosylamino)uracil. 2,5-Diamino-6-(5-phospho-D-ribosylamino)pyrimidin-4(3H)-one + H2O <=> 5-Amino-6-(5'-phosphoribosylamino)uracil + Ammonia (R03459, EC 3.5.4.26). Catalysed by diaminohydroxyphosphoribosylaminopyrimidine deaminase / 5-amino-6-(5-phosphoribosylamino)uracil reductase: ribD (ACQZ13_13630).
- 5-Amino-6-(5'-phosphoribosylamino)uracil => 5-Amino-6-(5'-phospho-D-ribitylamino)uracil. 5-Amino-6-(5'-phospho-D-ribitylamino)uracil + NADP+ <=> 5-Amino-6-(5'-phosphoribosylamino)uracil + NADPH + H+ (R03458, EC 1.1.1.193). Catalysed by diaminohydroxyphosphoribosylaminopyrimidine deaminase / 5-amino-6-(5-phosphoribosylamino)uracil reductase: ribD.
- D-Ribulose 5-phosphate => L-3,4-Dihydroxybutan-2-one 4-phosphate. D-Ribulose 5-phosphate <=> L-3,4-Dihydroxybutan-2-one 4-phosphate + Formate (R07281, EC 4.1.99.12). Catalysed by 3,4-dihydroxy 2-butanone 4-phosphate synthase / GTP cyclohydrolase II: ribBA.
